Reactions with no subsystem in an organism or community that the file does not name (part 3 of 3)
Subsystem of output_orthofinder_from_CFT073 (PaulineGHG/aucomana), a genome-scale metabolic model of an organism or community that the file does not name. It holds 443 reactions and 434 genes.

301. Lysophospholipase L2 (RXN-19311)
   a 2-acyl-1-lyso-phosphatidylethanolamine + H2O → a carboxylate + sn-glycero-3-phosphoethanolamine + H+  (cytosol)
   Genes: LF82_1670

302. Putative sulfatase ydeN precursor (RXN-20165)
   4-nitrocatecholsulfate + H2O → H+ + 4-nitrocatechol + sulfate  (cytosol)
   Genes: (LF82_2819) or (LF82_0162) or (LF82_3372)

303. Glycerophosphoryl diester phosphodiesterase, periplasmic precursor (RXN-20557)
   an sn-glycero-3-phospho-N-(acyl)ethanolamine + H2O → an N-acylethanolamine + sn-glycerol 3-phosphate + H+  (cytosol)
   Genes: (LF82_0871) or (LF82_2363)

304. Phospholipase A1 precursor (RXN-20559)
   an N-acylphosphatidylethanolamine + H2O → an N-acyl-2-acyl-1-lysophosphatidylethanolamine + a fatty acid + H+  (cytosol)
   Genes: LF82_1669

305. 3-dehydroquinate synthase (RXN-20673)
   3-deoxy-D-arabino-heptulosonate 7-phosphate → 3-deoxy-D-arabino-heptulopyranuronate 7-phosphate  (cytosol)
   Genes: LF82_0141

306. 3-dehydroquinate synthase (RXN-20674)
   3-deoxy-D-arabino-heptulopyranuronate 7-phosphate → 3-dehydroquinate + phosphate  (cytosol)
   Genes: LF82_0141

307. Alkyl hydroperoxide reductase C22 protein (RXN-20691)
   a reduced + NAD+ → an oxidized + NADH + H+  (cytosol)
   Genes: (LF82_0054) or (LF82_0055)

308. Beta-lactamase precursor (RXN-20894)
   ampicillin + H2O → (4S)-2-[(S)-[(2R)-2-amino-2-phenylacetamido](carboxylato)methyl]-5,5-dimethyl-1,3-thiazolidine-4-carboxylate + H+  (cytosol)
   Genes: LF82_0085

309. Cytochrome BD-II oxidase (RXN-20993)
   2 a menaquinol [cytosol] + 4 H+ [cytosol] + dioxygen [cytosol] → 2 a menaquinone [cytosol] + 4 H+ [extracellular] + 2 H2O [cytosol]
   Genes: (LF82_0101) or (LF82_0102)

310. 2,4-dienoyl-CoA reductase (NADPH) (RXN-20994)
   a (2E,4E)-2,4-dienoyl-CoA + NADPH + H+ → a (2E)-2-enoyl-CoA + NADP+  (cytosol)
   Genes: LF82_0617

311. 2,4-dienoyl-CoA reductase (NADPH) (RXN-20995)
   a (2E,4Z)-2,4-dienoyl-CoA + NADPH + H+ → a (2E)-2-enoyl-CoA + NADP+  (cytosol)
   Genes: LF82_0617

312. Lysophospholipase L2 (RXN-21069)
   a lyso-phospholipid + H2O → a carboxylate + a glycerophosphodiester + H+  (cytosol)
   Genes: LF82_1670

313. Pyruvate dehydrogenase (cytochrome) (RXN-21229)
   hydroxypyruvate + coenzyme A + NAD+ → glycolyl-CoA + CO2 + NADH  (cytosol)
   Genes: LF82_1694

314. DNA-(apurinic or apyrimidinic site) lyase (Fpg type) (RXN-21250)
   a pyrimidine base lesion in DNA + H2O → a 5'-phospho-[DNA] + a [DNA]-nucleotide-3'-phosphate + 4-oxo-2-pentenal + a modified nucleobase  (cytosol)
   Genes: LF82_1475

315. Anaerobic ribonucleoside-triphosphate reductase (RXN-21262)
   ATP + a reduced thioredoxin → dATP + an oxidized thioredoxin + H2O  (cytosol)
   Genes: LF82_1513

316. Anaerobic ribonucleoside-triphosphate reductase (RXN-21263)
   GTP + a reduced thioredoxin → dGTP + an oxidized thioredoxin + H2O  (cytosol)
   Genes: LF82_1513

317. Formamidopyrimidine-DNA glycosylase (RXN-21266)
   a purine base lesion in DNA + H2O → a [DNA]-nucleotide-3'-phosphate + a 5'-phospho-[DNA] + 4-oxo-2-pentenal + a modified nucleobase  (cytosol)
   Genes: LF82_1427

318. Endonuclease V (RXN-21350)
   a deoxyinosine in DNA + H2O → a deoxyinosine-[DNA]-3'-hydroxyl + a 5'-phospho-[DNA] + H+  (cytosol)
   Genes: LF82_1478

319. Beta-hexosaminidase (RXN-21432)
   N-acetyl-β-D-glucosaminyl-(1 → 4)-N-acetyl-β-D-muramate + H2O → N-acetyl-β-D-glucosamine + N-acetyl-D-muramate  (cytosol)
   Genes: LF82_1445

320. Porphobilinogen deaminase (RXN-21526)
   a holo-[hydroxymethylbilane synthase] + porphobilinogen → a holo [hydroxymethylbilane synthase] ES intermediate + ammonium  (cytosol)
   Genes: LF82_0977

321. Porphobilinogen deaminase (RXN-21527)
   a holo [hydroxymethylbilane synthase] ES intermediate + porphobilinogen → a [hydroxymethylbilane synthase] ES2 intermediate + ammonium  (cytosol)
   Genes: LF82_0977

322. Lipopolysaccharide 1,3-galactosyltransferase (RXN-22172)
   UDP-α-D-galactose + galactosyl-(1→6)-glucosyl-(1→3)-(heptosyl)3-Kdo2-lipid A-bisphosphate → galactosyl-(1→3)-[galactosyl-(1→6)]-glucosyl-(1→3)-(heptosyl)3-Kdo2-lipid A-bisphosphate + UDP + H+  (cytosol)
   Genes: LF82_563

323. ornithine N-succinyltransferase (RXN-7561)
   succinyl-CoA + L-ornithine → H+ + N2-succinyl-L-ornithine + coenzyme A  (cytosol)
   Genes: LF82_0180

324. Probable hydroxyacylglutathione hydrolase (RXN-7919)
   S-(2-hydroxyacyl)glutathione + H2O → a 2-hydroxy carboxylate + H+ + glutathione  (cytosol)
   Genes: LF82_0862

325. Glutaredoxin 2 (PRODISULFREDUCT-RXN)
   2 glutathione + a protein with a disulfide bond → glutathione disulfide + a protein with reduced L-cysteine residues  (cytosol)
   Genes: (LF82_0927) or (LF82_0928)

326. Chaperone protein dnaJ (DISULFOXRED-RXN)
   a [disulfide-bond carrier protein] carrying a disulfide bond + a protein with reduced L-cysteine residues → a [disulfide-bond carrier protein] with reduced L-cysteine residues + a protein with a disulfide bond  (cytosol)
   Genes: LF82_0506

327. Thiol:disulfide interchange protein dsbD precursor (1.6.4.4-RXN)
   a protein with a disulfide bond + NAD(P)H + H+ → a protein with reduced L-cysteine residues + NAD(P)+  (cytosol)
   Genes: (LF82_2324) or (LF82_0491)

328. Gamma-glutamyltranspeptidase precursor (RXN-18092)
   glutathione + glycyl-glycine → γ-L-glutamyl-glycylglycine + L-cysteinylglycine  (cytosol)
   Genes: LF82_0824

329. Arsenate reductase (RXN-21025)
   thiarsahydroxy-[arsenate reductase] + glutathione + H+ → S-glutathionyl-thiarsahydroxy-[arsenate reductase] + H2O  (cytosol)
   Genes: LF82_0152

330. Arsenate reductase (RXN-21026)
   S-glutathionyl-thiarsahydroxy-[arsenate reductase] + a glutaredoxin dithiol → S-arsorososulfanethiol-[arsenate reductase] + a [glutaredoxin]-glutathione disulfide + H2O  (cytosol)
   Genes: LF82_0152

331. Arsenate reductase (RXN-21027)
   S-arsorososulfanethiol-[arsenate reductase] + 2 H2O → an [arsenate reductase]-L-cysteine + arsenite + H+  (cytosol)
   Genes: LF82_0152

332. Arsenate reductase (RXN-21024)
   an [arsenate reductase]-L-cysteine + arsenate + H+ → thiarsahydroxy-[arsenate reductase] + H2O  (cytosol)
   Genes: LF82_0152

333. Histidinol dehydrogenase (RXN-8001)
   histidinol + 2 NAD+ + H2O → L-histidine + 2 NADH + 3 H+  (cytosol)
   Genes: LF82_1001

334. Peptide methionine sulfoxide reductase msrA (RXN-8668)
   a protein-L-methionine-(S)-S-oxide + a reduced thioredoxin → a [protein]-L-methionine + an oxidized thioredoxin + H2O  (cytosol)
   Genes: (LF82_1402) or (LF82_1401)

335. 4-alpha-glucanotransferase (RXN-9023)
   an α-limit dextrin ⇌ a α-limit dextrin with short branches  (cytosol)
   Genes: LF82_1264

336. lipoate--GcvH protein ligase (RXN0-1141)
   [glycine cleavage system lipoyl-carrier protein]-L-lysine + ATP + (R)-lipoate → AMP + diphosphate + a [glycine-cleavage complex H protein] N6-[(R)-lipoyl]-L-lysine + H+  (cytosol)
   Genes: LF82_1219

337. ADP-ribose pyrophosphatase (RXN0-1441)
   ADP-D-ribose + H2O → AMP + D-ribofuranose 5-phosphate + 2 H+  (cytosol)
   Genes: LF82_1532

338. Trans-aconitate 2-methyltransferase (RXN0-2441)
   S-adenosyl-L-methionine + trans-aconitate → (E)-3-(methoxycarbonyl)pent-2-enedioate + S-adenosyl-L-homocysteine  (cytosol)
   Genes: LF82_2217

339. Uracil-DNA glycosylase (RXN0-2584)
   a uracil in DNA + H2O → an apyrimidinic site in DNA + uracil  (cytosol)
   Genes: LF82_2382

340. Exodeoxyribonuclease V (RXN0-2605)
   a double stranded DNA + H2O → a 5'-phosphooligonucleotide  (cytosol)
   Genes: (LF82_1834) or (LF82_1835) or (LF82_1836)

341. DNA repair protein recO (RXN0-2606)
   an unstable RecA filament-DNA complex → a stabilized RecA filament-DNA complex  (cytosol)
   Genes: LF82_1841

342. Excinuclease ABC subunit C (RXN0-2621)
   DNA with lesion + H2O → DNA without lesion  (cytosol)
   Genes: (LF82_2397) or (LF82_2395) or (LF82_2396)

343. A/G-specific adenine glycosylase (RXN0-2661)
   DNA with adenine:7,8-dihydro-8-oxoguanine mismatch + H2O → an apurinic site within DNA + adenine  (cytosol)
   Genes: LF82_1430

344. Cysteine sulfinate desulfinase (RXN0-279)
   3-sulfino-L-alanine + H2O → H+ + L-alanine + sulfite  (cytosol)
   Genes: LF82_0358

345. N-methyl-L-tryptophan oxidase (RXN0-301)
   dioxygen + H2O + N-methyl-L-tryptophan → hydrogen peroxide + formaldehyde + L-tryptophan  (cytosol)
   Genes: LF82_2154

346. NADH oxidoreductase hcr (RXN0-307)
   an oxidized hybrid-cluster protein + NADH → a reduced hybrid-cluster protein + NAD+  (cytosol)
   Genes: LF82_0967

347. Putative metalloprotease yggG (RXN0-3221)
   a protein + H2O → 2 a peptide + 2 H+  (cytosol)
   Genes: (LF82_2674) or (LF82_3185)

348. Isoaspartyl dipeptidase (RXN0-3241)
   β-aspartyl dipeptide + H2O → L-aspartate + a proteinogenic amino acid  (cytosol)
   Genes: LF82_1082

349. Alkaline phosphatase isozyme conversion protein precursor (RXN0-3261)
   a [protein] with an N-terminal L-arginine + H2O → L-arginine + a peptide  (cytosol)
   Genes: LF82_1083

350. Hydrogenase 3 maturation protease (RXN0-3364)
   a precursor of large subunit of hydrogenase 3 + H2O → a C terminal 32 amino-acid peptide + a large subunit of hydrogenase 3  (cytosol)
   Genes: LF82_1071

351. Penicillin-binding protein 7 precursor (RXN0-3461)
   peptidoglycan D-alanyl-DAP crosslink + H2O → peptidoglycan tetrapeptide, glycan chain 1 + peptidoglycan tetrapeptide, glycan chain 2  (cytosol)
   Genes: LF82_1600

352. ATP-dependent helicase hrpA (RXN0-4261)
   ATP + H2O + a supercoiled duplex DNA → ADP + phosphate + 2 a single stranded DNA  (cytosol)
   Genes: (LF82_0489) or (LF82_3591) or (LF82_1033) or (LF82_660 and LF82_0502) or (LF82_1032) or (LF82_0974)

353. NADH pyrophosphatase (RXN0-4401)
   NADH + H2O → AMP + reduced β-nicotinamide D-ribonucleotide + 2 H+  (cytosol)
   Genes: LF82_1530

354. Lipopolysaccharide heptosyltransferase-1 (RXN0-5057)
   α-Kdo-(2->4)-α-Kdo-(2->6)-lipid IVA (E. coli) + ADP-L-glycero-β-D-manno-heptose → H+ + heptosyl-Kdo2-lipid IVA + ADP  (cytosol)
   Genes: LF82_1847

355. 2'-5' RNA ligase (RXN0-5062)
   a 5'-half-tRNA molecule with a 2',3'-cyclic phosphate end + a 3'-half-tRNA molecule with a 5'-OH end ⇌ a ligated tRNA with a 2'-5' linkage  (cytosol)
   Genes: LF82_1198

356. Integrase/recombinase xerD (RXN0-5100)
   a DNA segment ⇌ a DNA segment in reverse orientation  (cytosol)
   Genes: (LF82_2447 and LF82_703) or (LF82_2448)

357. N-ethylmaleimide reductase (RXN0-5101)
   N-ethylmaleimide + NADPH + H+ → N-ethylsuccinimide + NADP+  (cytosol)
   Genes: LF82_1476

358. Putative Transposase (RXN0-5131)
   an insertion sequence element IS30 ⇌ an insertion sequence IS30 with integrated transposon  (cytosol)
   Genes: (LF82_310) or (LF82_467) or (LF82_467) or (LF82_310) or (LF82_290) or (LF82_310) or (LF82_310) or (LF82_310) or (LF82_310) or (LF82_310)

359. DNA-3-methyladenine glycosylase I (RXN0-5189)
   an N3-methyladenine in DNA + H2O → an apurinic site within DNA + 3-methyladenine  (cytosol)
   Genes: LF82_2214

360. Membrane-bound lytic murein transglycosylase E (RXN0-5190)
   a peptidoglycan dimer (generic) → a lipid II + GlcNAc-1,6-anhydro-MurNAc-pentapeptide  (cytosol)
   Genes: (LF82_0560) or (LF82_1356) or (LF82_1357) or (LF82_1358)

361. Penicillin-binding protein 6B precursor (3.4.16.4-RXN)
   a lipid II + H2O → a N-acetylglucosamine--N-acetylmuramyl-(tetrapeptide) pyrophosphoryl-undecaprenol + D-alanine  (cytosol)
   Genes: (LF82_0431) or (LF82_0429) or (LF82_0432)

362. Lead, cadmium, zinc and mercury transporting ATPase (RXN0-5205)
   Zn2+ [cytosol] + ATP [cytosol] + H2O [cytosol] → Zn2+ [extracellular] + ADP [cytosol] + phosphate [cytosol] + H+ [cytosol]
   Genes: LF82_3723

363. Serine hydroxymethyltransferase (RXN0-5234)
   DL-allothreonine → acetaldehyde + glycine  (cytosol)
   Genes: LF82_0891

364. Ribosomal protein L11 methyltransferase (RXN0-5419)
   S-adenosyl-L-methionine + a non-methylated ribosomal protein L11 → a methylated ribosomal protein L11 + S-adenosyl-L-homocysteine  (cytosol)
   Genes: LF82_1723

365. Hydrogenase isoenzymes nickel incorporation protein hypB (RXN0-5462)
   GTP + H2O → H+ + GDP + phosphate  (cytosol)
   Genes: LF82_1075

366. Biotin sulfoxide reductase (RXN0-6277)
   d-biotin d-sulfoxide + a reduced thioredoxin → biotin + an oxidized thioredoxin + H2O  (cytosol)
   Genes: LF82_0240

367. Putative thiosulfate sulfurtransferase ynjE precursor (RXN0-6359)
   a sulfurated + hydrogen cyanide → an unsulfurated + thiocyanate + H+  (cytosol)
   Genes: (LF82_0867) or (LF82_3588)

368. Putative thiosulfate sulfurtransferase ynjE precursor (RXN0-6385)
   thiosulfate + a reduced thioredoxin → an oxidized thioredoxin + sulfite + hydrogen sulfide + H+  (cytosol)
   Genes: (LF82_0867) or (LF82_3588)

369. Ribosomal RNA small subunit methyltransferase C (RXN0-6515)
   S-adenosyl-L-methionine + a guanine966 in 16S rRNA → S-adenosyl-L-homocysteine + an N2-methylguanine966 in 16S rRNA + H+  (cytosol)
   Genes: (LF82_2023) or (LF82_1893)

370. Ribonuclease E (RXN0-6521)
   RNase E mRNA processing substrate + H2O → RNase E processing product mRNA + an mRNA fragment  (cytosol)
   Genes: LF82_1909

371. Ribonuclease E (RXN0-6522)
   a 9S rRNA + 2 H2O → a 5S rRNA + 2 an rRNA fragment  (cytosol)
   Genes: LF82_1909

372. Ribonuclease E (RXN0-6523)
   RNase G degradation substrate mRNA + H2O → 2 an mRNA fragment  (cytosol)
   Genes: (LF82_1910) or (LF82_1909)

373. Exoribonuclease II (RXN0-6524)
   RNase II poly-A substrate mRNA + H2O → RNase II substrate with no poly-A tail + AMP  (cytosol)
   Genes: LF82_1906

374. Exoribonuclease II (RXN0-6525)
   mutated tRNA + H2O → a nucleoside 5'-monophosphate  (cytosol)
   Genes: LF82_1906

375. Phospholipase A1 precursor (RXN0-6952)
   an L-1-phosphatidylethanolamine + H2O → a 2-acyl-1-lyso-phosphatidylethanolamine + a fatty acid + H+  (cytosol)
   Genes: LF82_1669

376. Alkanesulfonate monooxygenase (RXN0-6973)
   1-butanesulfonate + dioxygen + FMNH2 → 1-butanal + sulfite + H2O + FMN + 2 H+  (cytosol)
   Genes: LF82_2191

377. 6-phospho-beta-glucosidase bglA (RXN0-6994)
   methyl β-D-glucoside 6-phosphate + H2O → β-D-glucose 6-phosphate + methanol  (cytosol)
   Genes: (LF82_253) or (LF82_0225) or (LF82_0226) or (LF82_0293)

378. Putative beta-phosphoglucomutase (RXN-16996)
   glucose-1,6-bisphosphate + a β-phosphoglucomutase + H+ ⇌ β-D-glucose 6-phosphate + a phosphorylated β-phosphoglucomutase  (cytosol)
   Genes: LF82_2777

379. Putative beta-phosphoglucomutase (RXN-16995)
   a phosphorylated β-phosphoglucomutase + β-D-glucopyranose 1-phosphate ⇌ glucose-1,6-bisphosphate + a β-phosphoglucomutase + H+  (cytosol)
   Genes: LF82_2777

380. Catalase HPII (RXN-14189)
   methanol + hydrogen peroxide → formaldehyde + 2 H2O  (cytosol)
   Genes: (LF82_1137) or (LF82_1136)

381. Ribosomal RNA large subunit methyltransferase J (RXN0-6998)
   S-adenosyl-L-methionine + adenine2030 in 23S rRNA → an N6-methyladenine2030 in 23S rRNA + S-adenosyl-L-homocysteine + H+  (cytosol)
   Genes: LF82_2007

382. UDP-N-acetylmuramate:L-alanyl-gamma-D-glutamyl- meso-diaminopimelate ligase (RXN0-7022)
   UDP-N-acetyl-α-D-muramate + L-alanyl-γ-D-glutamyl-meso-2,6-diaminopimeloyl-D-alanine + ATP → UDP-N-acetylmuramoyl-L-alanyl-γ-D-glutamyl-meso-2,6-diaminopimeloyl-D-alanine + ADP + phosphate + H+  (cytosol)
   Genes: LF82_1383

383. Ribonuclease R (RXN0-7023)
   RNase R degradation substrate RNA + H2O → a nucleoside 5'-monophosphate + a diribonucleotide  (cytosol)
   Genes: LF82_1916

384. Cyclopropane-fatty-acyl-phospholipid synthase (RXN1G01-65)
   S-adenosyl-L-methionine + a [phospholipid]-palmitoleate → a [phospholipid]-8-(2-hexylcyclopropyl)octanoate + S-adenosyl-L-homocysteine + H+  (cytosol)
   Genes: LF82_0286

385. Putative dethiobiotin synthetase (RXN1ZN3-9)
   (7R,8S)-diaminononanoate + CO2 → (7R,8S)-8-amino-7-(carboxyamino)nonanoate + 2 H+  (cytosol)
   Genes: (LF82_0236) or (LF82_3575)

386. Pyrroline-5-carboxylate reductase (RXN66-546)
   NAD(P)H + (3R,5S)-3-hydroxy-1-pyrroline-5-carboxylate + 2 H+ → trans-4-hydroxy-L-proline + NAD(P)+  (cytosol)
   Genes: LF82_1728

387. Copper-transporting P-type ATPase (TRANS-RXN-178)
   Cu2+ [cytosol] + ATP [cytosol] + H2O [cytosol] → Cu2+ [extracellular] + ADP [cytosol] + phosphate [cytosol] + H+ [cytosol]
   Genes: LF82_0341

388. Potassium-transporting ATPase (TRANS-RXN-2)
   ATP [cytosol] + H2O [cytosol] + K+ [extracellular] → ADP [cytosol] + phosphate [cytosol] + H+ [cytosol] + K+ [cytosol]
   Genes: (LF82_1147) or (LF82_1145) or (LF82_1146)

389. Mg(2+) transport ATPase, P-type 1 (TRANS-RXN-250)
   ATP [cytosol] + Mg2+ [extracellular] + H2O [cytosol] → ADP [cytosol] + Mg2+ [cytosol] + phosphate [cytosol] + H+ [cytosol]
   Genes: LF82_1343

390. Vitamin B12 transport ATP-binding protein btuD (TRANS-RXN-296)
   cob(I)inamide [extracellular] + ATP [cytosol] + H2O [cytosol] → cob(I)inamide [cytosol] + ADP [cytosol] + phosphate [cytosol] + H+ [cytosol]
   Genes: LF82_0250

391. G protein coupled Fe2+ transport (TRANS-RXN-424)
   Fe2+ [extracellular] + GTP [cytosol] + H2O [cytosol] → Fe2+ [cytosol] + GDP [cytosol] + phosphate [cytosol] + H+ [cytosol]
   Genes: LF82_0638

392. Bacterioferritin (RXN0-1483)
   4 Fe2+ + 4 H+ + dioxygen → 4 Fe3+ + 2 H2O  (cytosol)
   Genes: LF82_0224

393. Lead, cadmium, zinc and mercury transporting ATPase (TRANS-RXN-452)
   Pb2+ [cytosol] + ATP [cytosol] + H2O [cytosol] → Pb2+ [extracellular] + ADP [cytosol] + phosphate [cytosol] + H+ [cytosol]
   Genes: LF82_3723

394. tRNA pseudouridine synthase A (TRNA-PSEUDOURIDINE-SYNTHASE-I-RXN)
   a uridine38-40 in tRNA → a pseudouridine38-40 in tRNA  (cytosol)
   Genes: (LF82_2319) or (LF82_1897) or (LF82_2318)

395. tRNA (Uracil-5-)-methyltransferase (TRNA-URACIL-5--METHYLTRANSFERASE-RXN)
   S-adenosyl-L-methionine + a uracil54 in tRNA → a 5-methyluracil54 in tRNA + S-adenosyl-L-homocysteine + H+  (cytosol)
   Genes: LF82_2304

396. Putative undecaprenol kinase (UNDECAPRENOL-KINASE-RXN)
   di-trans,octa-cis-undecaprenol + ATP → di-trans,octa-cis-undecaprenyl phosphate + ADP + H+  (cytosol)
   Genes: LF82_0202

397. GTP:uridine 5'-phosphotransferase (URKI-RXN)
   uridine + GTP → H+ + UMP + GDP  (cytosol)
   Genes: LF82_2356

398. Polyribonucleotide nucleotidyltransferase (2.7.7.8-RXN)
   a single-stranded RNA + phosphate ⇌ a single-stranded RNA + a nucleoside diphosphate  (cytosol)
   Genes: LF82_1678

399. Ribonuclease PH (TRNA-NUCLEOTIDYLTRANSFERASE-RXN)
   a ribonucleic acid + phosphate ⇌ a ribonucleic acid + a nucleoside diphosphate  (cytosol)
   Genes: LF82_1921

400. DNA-directed RNA polymerase alpha chain (DNA-DIRECTED-RNA-POLYMERASE-RXN)
   a nucleoside triphosphate + a ribonucleic acid ⇌ diphosphate + a ribonucleic acid  (cytosol)
   Genes: (LF82_1960) or (LF82_1966) or (LF82_1959) or (LF82_1958)

401. Poly(A) polymerase (POLYNUCLEOTIDE-ADENYLYLTRANSFERASE-RXN)
   ATP + a ribonucleic acid → diphosphate + a ribonucleic acid  (cytosol)
   Genes: LF82_1603

402. Exodeoxyribonuclease III (3.1.11.2-RXN)
   a [DNA]-3'-hydroxyl + H2O → a [DNA]-3'-hydroxyl + a 2'-deoxyribonucleoside 5'-monophosphate  (cytosol)
   Genes: LF82_2452

403. Cytoplasmic alpha-amylase (3.2.1.1-RXN)
   H2O + starch → maltose + glucose  (cytosol)
   Genes: (LF82_0091) or (LF82_1265)

404. Cytoplasmic alpha-amylase (ALPHA-AMYL-RXN)
   a (1→4)-α-D-glucan + H2O → a (1→4)-α-D-glucan  (cytosol)
   Genes: (LF82_0091) or (LF82_1265)

405. Maltodextrin glucosidase (MALTODEXGLUCOSID-RXN)
   a (1→4)-α-D-glucan + H2O → a (1→4)-α-D-glucan + D-glucopyranose  (cytosol)
   Genes: LF82_1269

406. 1,4-alpha-glucan branching enzyme (RXN-7710)
   a (1→4)-α-D-glucan → starch  (cytosol)
   Genes: LF82_0837

407. Cytoplasmic alpha-amylase (RXN-1823)
   starch + H2O → a large-branched glucan  (cytosol)
   Genes: (LF82_0091) or (LF82_1265)

408. Cytoplasmic alpha-amylase (RXN0-5181)
   a (1→4)-α-D-glucan + H2O → a (1→4)-α-D-glucan + maltohexaose  (cytosol)
   Genes: (LF82_0091) or (LF82_1265)

409. Putative sulfatase ydeN precursor (ARYLSULFAT-RXN)
   an aryl sulfate + H2O → a phenol + sulfate + H+  (cytosol)
   Genes: (LF82_2819) or (LF82_0162) or (LF82_3372)

410. Arylsulfate sulfotransferase (ARYLSULFATE-SULFOTRANSFERASE-RXN)
   a phenol + an aryl sulfate ⇌ an aryl sulfate + a phenol  (cytosol)
   Genes: LF82_506

411. Chemotaxis protein methyltransferase (CHER-RXN)
   S-adenosyl-L-methionine + a [protein]-α-L-glutamate → S-adenosyl-L-homocysteine + a [protein]-L-glutamate-O5-methyl-ester  (cytosol)
   Genes: LF82_0298

412. Protein-glutamate methylesterase (MCPMETEST-RXN)
   a [protein]-L-glutamate-O5-methyl-ester + H2O → a [protein]-α-L-glutamate + methanol + H+  (cytosol)
   Genes: LF82_0297

413. dephosphorylation of isocitrate dehydrogenase enzyme (DEPHOSICITDEHASE-RXN)
   a phosphorylated isocitrate dehydrogenase + H2O → an isocitrate dehydrogenase + phosphate  (cytosol)
   Genes: LF82_0016

414. Isocitrate dehydrogenase kinase/phosphatase (PHOSICITDEHASE-RXN)
   an isocitrate dehydrogenase + ATP ⇌ a phosphorylated isocitrate dehydrogenase + ADP  (cytosol)
   Genes: LF82_0016

415. Prismane protein homolog (HYDROXYLAMINE-REDUCTASE-RXN)
   H+ + a reduced unknown two electron carrier + hydroxylamine → ammonium + H2O + an oxidized unknown electron carrier  (cytosol)
   Genes: LF82_0966

416. D-amino acid dehydrogenase small subunit (RXN-7563)
   D-arginine + H2O + an oxidized unknown electron carrier → 5-guanidino-2-oxopentanoate + ammonium + a reduced unknown two electron carrier  (cytosol)
   Genes: LF82_0433

417. Succinate dehydrogenase hydrophobic membrane anchor protein (RXN-14480)
   S-adenosyl-L-methionine + N6-(3-methylbut-2-en-1-yl)-adenosine37 in tRNA + a sulfurated + a reduced unknown two electron carrier → N6-(3-methylbut-2-en-1-yl)-2-thioadenosine37 in tRNA + an unsulfurated + 5'-deoxyadenosine + L-methionine + an oxidized unknown electron carrier + H+  (cytosol)
   Genes: LF82_2100

418. Succinate dehydrogenase hydrophobic membrane anchor protein (RXN-14481)
   S-adenosyl-L-methionine + N6-(3-methylbut-2-en-1-yl)-2-thioadenosine37 in tRNA → N6-(3-methylbut-2-en-1-yl)-2-(methylsulfanyl)adenosine37 in tRNA + S-adenosyl-L-homocysteine + H+  (cytosol)
   Genes: LF82_2100

419. Succinate dehydrogenase hydrophobic membrane anchor protein (RXN0-5063)
   2 S-adenosyl-L-methionine + N6-(3-methylbut-2-en-1-yl)-adenosine37 in tRNA + a sulfurated + a reduced unknown two electron carrier → N6-(3-methylbut-2-en-1-yl)-2-(methylsulfanyl)adenosine37 in tRNA + S-adenosyl-L-homocysteine + an unsulfurated + 5'-deoxyadenosine + L-methionine + an oxidized unknown electron carrier + 2 H+  (cytosol)
   Genes: LF82_2100

420. Selenocysteine lyase (SELENOCYSTEINE-LYASE-RXN)
   L-selenocysteine + a reduced unknown two electron carrier → L-alanine + selenide + an oxidized unknown electron carrier + 2 H+  (cytosol)
   Genes: LF82_2205

421. Deoxycytidine triphosphate deaminase (RXN-14118)
   H+ + CTP + H2O → UTP + ammonium  (cytosol)
   Genes: LF82_0443

422. CTP synthase (RXN-14325)
   ATP + UTP + ammonium → ADP + phosphate + CTP + 2 H+  (cytosol)
   Genes: LF82_1796

423. Phosphatidate cytidylyltransferase (RXN-20524)
   CTP + a 1-acyl-2-arachidonoyl-sn-glycerol 3-phosphate + H+ → a CDP-1-acyl-2-arachidonoyl-glycerol + diphosphate  (cytosol)
   Genes: LF82_0284

424. Anaerobic ribonucleoside-triphosphate reductase (RXN-21264)
   CTP + a reduced thioredoxin → dCTP + an oxidized thioredoxin + H2O  (cytosol)
   Genes: LF82_1513

425. Phosphatidate cytidylyltransferase (RXN0-5515)
   CTP + a 2,3,4-saturated 1,2-diacyl-sn-glycerol 3-phosphate + H+ → diphosphate + a CDP-2,3,4-saturated-diacylglycerol  (cytosol)
   Genes: LF82_0284

426. tRNA nucleotidyltransferase (TRNA-CYTIDYLYLTRANSFERASE-RXN)
   a tRNA precursor + 2 CTP + ATP → a tRNA containing a 3' CCA end + 3 diphosphate  (cytosol)
   Genes: LF82_0272

427. Anaerobic ribonucleoside-triphosphate reductase (RXN-21265)
   UTP + a reduced thioredoxin → dUTP + an oxidized thioredoxin + H2O  (cytosol)
   Genes: LF82_1513

428. [Protein-PII] uridylyltransferase (RXN0-7378)
   PIIPROTEIN-CPLX + UTP → CPLX0-8568 + diphosphate  (cytosol)
   Genes: LF82_0848

429. [Protein-PII] uridylyltransferase (RXN0-801)
   PROTEIN-PII2 + UTP → diphosphate + URIDYLYL-PII2  (cytosol)
   Genes: LF82_0848

430. [Protein-PII] uridylyltransferase (URITRANS-RXN)
   a PII protein + UTP ⇌ a uridylylated PII protein + diphosphate  (cytosol)
   Genes: LF82_0848

431. Phosphoenolpyruvate-protein phosphotransferase ptsP (RXN-17354)
   phosphoenolpyruvate + a [PTS enzyme I]-L-histidine → pyruvate + a [PTS enzyme I]-Nπ-phospho-L-histidine  (cytosol)
   Genes: (LF82_1770) or (LF82_0749) or (LF82_1772) or (LF82_1767)

432. Phosphoenolpyruvate-protein phosphotransferase ptsP (RXN-17355)
   an [HPr]-L-histidine + a [PTS enzyme I]-Nπ-phospho-L-histidine → a [PTS enzyme I]-L-histidine + an [HPr protein]-Nπ-phospho-L-histidine  (cytosol)
   Genes: (LF82_1770) or (LF82_0749) or (LF82_1772) or (LF82_1767)

433. Membrane-bound lytic murein transglycosylase E (RXN-17391)
   a mature peptidoglycan(n) (meso-DAP containing) → a mature peptidoglycan(n) (meso-DAP containing) + GlcNAc-1,6-anhMurNAc-L-Ala-γ-D-Glu-DAP-D-Ala  (cytosol)
   Genes: (LF82_1356) or (LF82_1358) or (LF82_1355) or (LF82_0560) or (LF82_1357)

434. RNA 3'-terminal phosphate cyclase (RXN-17928)
   an [RNA]-3'-ribonucleoside-3'-(5'-diphosphoadenosine) → an [RNA]-3'-ribonucleoside-2',3'-cyclophosphate + AMP + H+  (cytosol)
   Genes: LF82_2041

435. RNA 3'-terminal phosphate cyclase (RXN-17930)
   ATP + an [RNA 3'-phosphate cyclase]-L-histidine → an [RNA 3'-phosphate cyclase]-Nτ-(5'-adenylyl)-L-histidine + diphosphate  (cytosol)
   Genes: LF82_2041

436. RNA 3'-terminal phosphate cyclase (RXN-17931)
   an [RNA 3'-phosphate cyclase]-Nτ-(5'-adenylyl)-L-histidine + an [RNA]-3'-ribonucleoside-3'-phosphate + H+ → an [RNA]-3'-ribonucleoside-3'-(5'-diphosphoadenosine) + an [RNA 3'-phosphate cyclase]-L-histidine  (cytosol)
   Genes: LF82_2041

437. Beta-hexosaminidase (RXN-18082)
   chitin + H2O → chitin + N-Acetyl-D-glucosamine  (cytosol)
   Genes: LF82_1445

438. 3-mercaptopyruvate sulfurtransferase (RXN-18702)
   2-oxo-3-sulfanylpropanoate + a [3-mercaptopyruvate sulfurtransferase]-L-cysteine → a [3-mercaptopyruvate sulfurtransferase]-S-sulfanyl-L-cysteine + pyruvate  (cytosol)
   Genes: LF82_2180

439. 3-mercaptopyruvate sulfurtransferase (RXN-18703)
   a [3-mercaptopyruvate sulfurtransferase]-S-sulfanyl-L-cysteine + a reduced thioredoxin → a [3-mercaptopyruvate sulfurtransferase]-L-cysteine + hydrogen sulfide + an oxidized thioredoxin  (cytosol)
   Genes: LF82_2180

440. Thiol peroxidase (RXN-19953)
   a [2-Cys peroxiredoxin] with reduced L-cysteine residues + an organic hydroperoxide → a [2-Cys peroxiredoxin] with hydroxylated L-cysteine + an alcohol  (cytosol)
   Genes: (LF82_0054) or (LF82_2295) or (LF82_0055)

441. Thiol peroxidase (RXN-19954)
   a [2-Cys peroxiredoxin] with hydroxylated L-cysteine → a [2-Cys peroxiredoxin] with a disulfide bond + H2O  (cytosol)
   Genes: (LF82_0054) or (LF82_2295) or (LF82_0055)

442. Alkyl hydroperoxide reductase C22 protein (RXN-20692)
   a reduced + a [2-Cys peroxiredoxin] with a disulfide bond → a [2-Cys peroxiredoxin] with reduced L-cysteine residues + an oxidized  (cytosol)
   Genes: (LF82_0054) or (LF82_0055)

443. Thiol peroxidase (RXN0-5468)
   a reduced thioredoxin + a [2-Cys peroxiredoxin] with a disulfide bond → an oxidized thioredoxin + a [2-Cys peroxiredoxin] with reduced L-cysteine residues  (cytosol)
   Genes: LF82_2295